A_shahii (behzadk/ParaGEM): Membrane Lipid Metabolism
Organism: an organism or community that the file does not name
19 reactions and 6 genes.
The model file names no subsystems; reactions are grouped by the subsystem or pathway that their identifiers have in BiGG, VMH, KEGG or MetaCyc, so a group may be only a fragment of its pathway.

1. Acetyl-CoA carboxylase, EC 6.4.1.2
   Acetyl-CoA + ATP + Bicarbonate → ADP + H+ + Malonyl-CoA + Phosphate  (cytosol)

2. Malonyl-CoA-ACP transacylase, EC 2.3.1.86
   Acyl carrier protein + Malonyl-CoA ⇌ CoA + Malonyl-[acyl-carrier protein]  (cytosol)
   Genes: CBK63368_1 or (CBK63368_1 and CBK63777_1)

3. Fatty acid biosynthesis (n-C12:0)
   Acetoacetyl-ACP + 14 H+ + 4 Malonyl-[acyl-carrier protein] + 10 NADPH → 4 Acyl carrier protein + 4 CO2 + Dodecanoyl-ACP (n-C12:0ACP) + 5 H2O + 10 NADP+  (cytosol)

4. Acetyl-CoA ACP transacylase, EC 2.3.1.86
   Acyl carrier protein + Acetyl-CoA ⇌ Acetyl-ACP + CoA  (cytosol)
   Genes: CBK63778_1

5. Beta-ketoacyl-ACP synthase, EC 2.3.1.86
   Acetyl-ACP + H+ + Malonyl-[acyl-carrier protein] → Acyl carrier protein + Acetoacetyl-ACP + CO2  (cytosol)
   Genes: CBK63778_1

6. 3-hydroxy-myristoyl-ACP synthesis
   Dodecanoyl-ACP (n-C12:0ACP) + 2 H+ + Malonyl-[acyl-carrier protein] + NADPH → (R)-3-Hydroxytetradecanoyl-[acyl-carrier protein] + Acyl carrier protein + CO2 + NADP+  (cytosol)
   Genes: CBK63778_1 and CBK64661_1

7. Beta-ketoacyl-ACP synthase (2), EC 2.3.1.180
   Acetyl-CoA + H+ + Malonyl-[acyl-carrier protein] → Acetoacetyl-ACP + CO2 + CoA  (cytosol)
   Genes: CBK63778_1

8. Malonyl-ACP decarboxylase, EC 4.1.1.87
   H+ + Malonyl-[acyl-carrier protein] → Acetyl-ACP + CO2  (cytosol)
   Genes: CBK63778_1

9. Acyl-CoA dehydrogenase (butanoyl-CoA), EC 1.3.99.3
   Butanoyl-CoA + FAD ⇌ Crotonoyl-CoA + FADH2  (cytosol)
   Genes: CBK62983_1

10. Acyl-CoA dehydrogenase (hexanoyl-CoA), EC 1.3.99.3
   FAD + Hexanoyl-CoA (n-C6:0CoA) ⇌ FADH2 + Trans-Hex-2-enoyl-CoA  (cytosol)
   Genes: CBK62983_1

11. Acyl-CoA dehydrogenase (decanoyl-CoA), EC 1.3.99.3
   Decanoyl-CoA (n-C10:0CoA) + FAD ⇌ Trans-Dec-2-enoyl-CoA + FADH2  (cytosol)
   Genes: CBK62983_1

12. Acyl-CoA dehydrogenase (tetradecanoyl-CoA), EC 1.3.99.3
   FAD + Tetradecanoyl-CoA (n-C14:0CoA) ⇌ FADH2 + Trans-Tetradec-2-enoyl-CoA  (cytosol)
   Genes: CBK62983_1

13. 3-cis-2-trans-enoyl-CoA isomerase, EC 5.3.3.8
   Tetradecenoyl-CoA (n-C14:1CoA) ⇌ Trans-Tetradec-2-enoyl-CoA  (cytosol)

14. Acyl-CoA dehydrogenase (hexadecanoyl-CoA), EC 1.3.99.3
   FAD + Palmitoyl-CoA (n-C16:0CoA) ⇌ FADH2 + Trans-Hexadec-2-enoyl-CoA  (cytosol)
   Genes: CBK62983_1

15. 3-cis-2-trans-enoyl-CoA isomerase, EC 5.3.3.8
   Hexadecenoyl-CoA (n-C16:1CoA) ⇌ Trans-Hexadec-2-enoyl-CoA  (cytosol)

16. Acyl-CoA dehydrogenase (octadecanoyl-CoA)
   FAD + Stearoyl-CoA (n-C18:0CoA) ⇌ FADH2 + Trans-Octadec-2-enoyl-CoA  (cytosol)
   Genes: CBK62983_1

17. 3-cis-2-trans-enoyl-CoA isomerase, EC 5.3.3.8
   Octadecenoyl-CoA (n-C18:1CoA) ⇌ Trans-Octadec-2-enoyl-CoA  (cytosol)

18. CDP-Diacylglycerol pyrophostatase (Ecoli)
   H2O + 0.02 CDPdiacylglycerol (E coli) → CMP + 2 H+ + 0.02 Phosphatidate (E.coli)  (cytosol)

19. CDP-Diacylglycerol synthetase (Ecoli)
   CTP + H+ + 0.02 Phosphatidate (E.coli) ⇌ Diphosphate + 0.02 CDPdiacylglycerol (E coli)  (cytosol)
   Genes: CBK65067_1